Terpenoid backbone biosynthesis in Roseburia sp. CAG:100 / Lachnospiraceae bacterium CIM:MAG 54 (metagenomic species pangenome msp_0074)
Subsystem of Gut microbiome atlas model msp_0074, a genome-scale metabolic model of Roseburia sp. CAG:100 / Lachnospiraceae bacterium CIM:MAG 54 (metagenomic species pangenome msp_0074). It holds 16 reactions.
The model file names no subsystems; reactions are grouped by the subsystem or pathway that their identifiers have in BiGG, VMH, KEGG or MetaCyc, so a group may be only a fragment of its pathway.

1. (R)-Mevalonate:NAD+ oxidoreductase (CoA-acetylating) (rxn01500), EC 1.1.1.88
   2 NAD + CoA + Mevalonic acid <=> 2 NADH + 2 H+ + HMG-CoA  (cytosol)

2. ATP:(R)-5-phosphomevalonate phosphotransferase (rxn02322), EC 2.7.4.2
   ATP + 5-phosphomevalonate <=> ADP + 5-diphosphomevalonate  (cytosol)

3. ATP:(R)-5-diphosphomevalonate carboxy-lyase (dehydrating) (rxn00829), EC 4.1.1.33
   ATP + 5-diphosphomevalonate => ADP + Phosphate + CO2 + Isopentenyldiphosphate  (cytosol)

4. Isopentenyl-diphosphate delta3-delta2-isomerase (rxn00830), EC 5.3.3.2
   Isopentenyldiphosphate <=> DMAPP  (cytosol)

5. Dimethylallyl-diphosphate:isopentenyl-diphosphate (rxn01213), EC 2.5.1.1, 2.5.1.10, 2.5.1.29
   Isopentenyldiphosphate + DMAPP => PPi + Geranyldiphosphate  (cytosol)

6. Geranyl-diphosphate:isopentenyl-diphosphate geranyltrans-transferase (rxn01466), EC 2.5.1.1, 2.5.1.10, 2.5.1.29
   Isopentenyldiphosphate + Geranyldiphosphate => PPi + Farnesyldiphosphate  (cytosol)

7. trans,trans-Farnesyl-diphosphate:isopentenyl-diphosphate (rxn01486), EC 2.5.1.29
   Isopentenyldiphosphate + Farnesyldiphosphate => PPi + Geranylgeranyl diphosphate  (cytosol)

8. decaprenyl synthase (rxn10785), EC 2.5.1.91
   7 Isopentenyldiphosphate + Farnesyldiphosphate => 7 PPi + all trans Decaprenyl diphosphate  (cytosol)

9. di-trans,poly-cis-Decaprenyl-diphosphate:isopentenyl-diphosphate (rxn04308), EC 2.5.1.31
   7 Isopentenyldiphosphate + trans,trans,cis-Geranylgeranyl diphosphate => 7 PPi + Bactoprenyl diphosphate  (cytosol)

10. CTP: 2-C-Methyl-D-erythritol 4-phosphate cytidylyltransferase (rxn03907), EC 2.7.7.60
   CTP + 2-C-methyl-D-erythritol4-phosphate <=> PPi + 4--cytidine5-diphospho-2-C-methyl-D-erythritol  (cytosol)

11. ATP: 4-(Cytidine 5'-diphospho)-2-C-methyl-D-erythritol (rxn03908), EC 2.7.1.148
   ATP + 4--cytidine5-diphospho-2-C-methyl-D-erythritol <=> ADP + 2-phospho-4--cytidine5-diphospho-2-C-methyl-D-erythritol  (cytosol)

12. 2-Phospho-4-(cytidine 5'-diphospho)-2-C-methyl-D-erythritol (rxn03910), EC 4.6.1.12
   CMP + 2-C-methyl-D-erythritol2-4-cyclodiphosphate => 2-phospho-4--cytidine5-diphospho-2-C-methyl-D-erythritol  (cytosol)

13. 1-Deoxy-D-xylulose-5-phosphate isomeroreductase (rxn03958), EC 1.1.1.267
   NADP + 2-C-methyl-D-erythritol4-phosphate <=> NADPH + H+ + 1-deoxy-D-xylulose5-phosphate  (cytosol)

14. (E)-4-hydroxy-3-methylbut-2-en-1-yl-diphosphate:oxidized ferredoxinoxidoreductase (hydrating) (rxn14070), EC 1.17.7.1
   2-C-methyl-D-erythritol2-4-cyclodiphosphate + 2 Reducedferredoxin <=> H2O + 1-Hydroxy-2-methyl-2-butenyl 4-diphosphate + 2 Oxidizedferredoxin  (cytosol)

15. isopentenyl-diphosphate:NAD(P)+ oxidoreductase (rxn04113), EC 1.17.1.2
   NADPH + H+ + 1-Hydroxy-2-methyl-2-butenyl 4-diphosphate => H2O + NADP + Isopentenyldiphosphate  (cytosol)

16. 1-hydroxy-2-methyl-2-(E)-butenyl 4-diphosphate reductase (dmpp) (rxn08352), EC 1.17.1.2
   NADH + H+ + 1-Hydroxy-2-methyl-2-butenyl 4-diphosphate => H2O + NAD + DMAPP  (cytosol)